1,3-dimethylbenzene degradation to 3-methylbenzoate in an organism or community that the file does not name
Subsystem of MGYG000311145.gff (ParkinsonLab/ChickenGIT_modeling), a genome-scale metabolic model of an organism or community that the file does not name. It holds 8 reactions and 3 genes.

1. 4-hydroxybenzaldehyde:NAD+ oxidoreductase (rxn00957_c0), EC 1.2.1.28
   H2O + NAD + p-Hydroxybenzaldehyde ⇌ 2 H+ + NADH + 4-Hydroxybenzoate  (cytosol)

2. Benzaldehyde:NAD+ oxidoreductase (rxn01032_c0), EC 1.2.1.28
   H2O + NAD + Benzaldehyde ⇌ 2 H+ + NADH + Benzoate  (cytosol)
   Genes: MGYG000311145_19_13905_15338

3. Phenylethylalcohol:NAD+ oxidoreductase (rxn01902_c0), EC 1.1.1.1
   NAD + 2-phenylethanol ⇌ H+ + NADH + alpha-Tolualdehyde  (cytosol)
   Genes: MGYG000311145_19_11470_12654

4. 4-Hydroxyphenylethanol:NAD+ oxidoreductase (rxn02996_c0), EC 1.1.1.1
   NAD + Tyrosol ⇌ H+ + NADH + 4-Hydroxyphenylacetaldehyde  (cytosol)
   Genes: MGYG000311145_19_11470_12654

5. p-Methylbenzaldehyde:NADP+ oxidoreductase (rxn03601_c0), EC 1.2.1.7
   H2O + NADP + p-Tolualdehyde ⇌ 2 H+ + NADPH + Toluate  (cytosol)
   Genes: MGYG000311145_19_13905_15338 or MGYG000311145_1_8085_9359

6. rxn03934 (rxn03934_c0), EC 1.2.1.7
   H2O + NADP + o-Tolualdehyde ⇌ 2 H+ + NADPH + o-Toluate  (cytosol)
   Genes: MGYG000311145_19_13905_15338 or MGYG000311145_1_8085_9359

7. rxn03935 (rxn03935_c0), EC 1.2.1.7
   H2O + NADP + m-Tolualdehyde ⇌ 2 H+ + NADPH + m-toluate  (cytosol)
   Genes: MGYG000311145_19_13905_15338 or MGYG000311145_1_8085_9359

8. 3-hydroxybenzaldehyde:NAD+ oxidoreductase (rxn07482_c0), EC 1.2.1.28
   H2O + NAD + 3-Hydroxybenzaldehyde ⇌ 2 H+ + NADH + 3-Hydroxybenzoate  (cytosol)

Genes: MGYG000311145_19_13905_15338, MGYG000311145_19_11470_12654, MGYG000311145_1_8085_9359